Koduru2022 - Leuconostoc mesenteroides subsp. mesenteroides ATCC 8293 (saranicolesousa/Project), a genome-scale metabolic model of Leuconostoc mesenteroides subsp. mesenteroides ATCC 8293: subsystems with one or two reactions

- teichoic acid containing ribitol-P + 25 D-Alanine + 25 ATP => ribitol teichoic acid (n=25) with D-Ala substitutions + 25 ADP + 25 Phosphate in the cytoplasm. D-Alanine ribitol teichoic acid ligase, encoded by dltA and dltB and dltC and dltD.
- teichoic acid containing ribitol-P + 25 UDPglucose => ribitol teichoic acid (n=25) with glucose substitutions + 25 H+ + 25 Uridine diphosphate in the cytoplasm. Glucose ribitol teichoic acid ligase, encoded by LEUM_RS06805.
Subsystem: Wall teichoic acid biosynthesis

- H2O + 14bdxyln => D-Xylose in the cytoplasm. XYLXYLc, encoded by LEUM_RS04260.
Subsystem: Starch and sucrose metabolism (Starch)

- H2O + arabinogalactan => 14-B-D-galactotetraose in the cytoplasm. ARABENDGALASE, encoded by LEUM_RS05200.
Subsystem: Galactose metabolism